Cardiolipin Biosynthesis CL(8:0/12:0/12:0/22:0) (SMP0667970)

Organism: Rattus norvegicus
Category: Metabolite Pathway / Metabolic
Propagated by homology from SMP0226997

Summary
Cardiolipin (CL) is an important component of the inner mitochondrial membrane where it constitutes about 20% of the total lipid composition. It is essential for the optimal function of numerous enzymes that are involved in mitochondrial energy metabolism (Wikipedia). Cardiolipin biosynthesis occurs mainly in the mitochondria, but there also exists an alternative synthesis route for CDP-diacylglycerol that takes place in the endoplasmic reticulum. This second route may supplement this pathway. All membrane-localized enzymes are coloured dark green in the image. First, dihydroxyacetone phosphate (or glycerone phosphate) from glycolysis is used by the cytosolic enzyme glycerol-3-phosphate dehydrogenase [NAD(+)] to synthesize sn-glycerol 3-phosphate. Second, the mitochondrial outer membrane enzyme glycerol-3-phosphate acyltransferase esterifies an acyl-group to the sn-1 position of sn-glycerol 3-phosphate to form 1-acyl-sn-glycerol 3-phosphate (lysophosphatidic acid or LPA). Third, the enzyme 1-acyl-sn-glycerol-3-phosphate acyltransferase converts LPA into phosphatidic acid (PA or 1,2-diacyl-sn-glycerol 3-phosphate) by esterifying an acyl-group to the sn-2 position of the glycerol backbone. PA is then transferred to the inner mitochondrial membrane to continue cardiolipin synthesis. Fourth, magnesium-dependent phosphatidate cytidylyltransferase catalyzes the conversion of PA into CDP-diacylglycerol. Fifth, CDP-diacylglycerol--glycerol-3-phosphate 3-phosphatidyltransferase synthesizes phosphatidylglycerophosphate (PGP). Sixth, phosphatidylglycerophosphatase and protein-tyrosine phosphatase dephosphorylates PGP to form phosphatidylglycerol (PG). Last, cardiolipin synthase catalyzes the synthesis of cardiolipin by transferring a phosphatidyl group from a second CDP-diacylglycerol to PG. It requires a divalent metal cation cofactor.

References
PMID 15057822, PMID 22673903, PMID 15489334, PMID 15632090